One subsystem of 793_or_mb1_mdr_rdr_dp_mb2_lib_bz_fix (JorgeAEP/JorgeEspejel_MasterThesis), a genome-scale metabolic model of an organism or community that the file does not name: 4 reactions and 9 genes.
The model file names no subsystems; reactions are grouped by the subsystem or pathway that their identifiers have in BiGG, VMH, KEGG or MetaCyc, so a group may be only a fragment of its pathway.

1. L-Tryptophan decarboxy-lyase, EC 4.1.1.28
   H+ + L-Tryptophan → CO2 + Tryptamine cytosol  (cytosol)
   Rhea 30339, 30340; KEGG R00685; MetaNetX MNXR101250

2. Tryptamine:oxygen oxidoreductase(deaminating)(flavin-containing), EC 1.4.3.21, 1.4.3.22, 1.4.3.4, 1.4.3.5, 1.4.3.6, 1.5.3.17
   H2O + O2 + Tryptamine cytosol → Hydrogen peroxide + Indole 3 acetaldehyde + Ammonium  (cytosol)
   Genes: COIDJP_01282 or COIDJP_05744
   KEGG R02173; MetaNetX MNXR104952

3. Aldehyde dehydrogenase (indole-3-acetaldehyde, NAD), EC 1.2.1.3
   H2O + Indole 3 acetaldehyde + NAD+ → 2 H+ + Indole 3 acetate + NADH  (cytosol)
   Genes: COIDJP_01635 or COIDJP_01802 or COIDJP_02099 or COIDJP_03117 or COIDJP_04517 or COIDJP_06046
   Rhea 30867, 30868; KEGG R02678; MetaNetX MNXR95744

4. Tryptophan transaminase, EC 2.6.1.27
   2-Oxoglutarate + L-Tryptophan ⇌ L-Glutamate + Indolepyruvate  (cytosol)
   Genes: COIDJP_01920
   Rhea 14093, 14094; KEGG R00684; MetaNetX MNXR104947

Subsystem: Tryptophan metabolism